One subsystem of AGORA2 Lactobacillus brevis DSM 20054, a genome-scale metabolic model of Lactobacillus brevis DSM 20054, version 2.01: 8 reactions and 8 genes.
Reactions are grouped by the subsystem they have in other AGORA2 strains.

1. acetolactate decarboxylase, EC 4.1.1.5
   (S)-2-Acetolactate + H+ => (R)-Acetoin + CO2  (cytoplasm)
   Genes: FC61_RS11785

2. R R butanediol dehydrogenase, EC 1.1.1.4
   R R 2 3 Butanediol + NAD+ <=> (R)-Acetoin + H+ + NADH  (cytoplasm)
   Genes: FC61_RS08525

3. glutaryl-CoA dehydrogenase, EC 1.3.8.6
   FAD + glutaryl-CoA(5-) + H+ => crotonoyl-CoA(4-) + CO2 + FADH2  (cytoplasm)
   Genes: FC61_RS05130

4. acyl-CoA dehydrogenase (butanoyl-CoA), EC 1.3.8.1
   crotonoyl-CoA(4-) + H+ + NADH <=> Butanoyl-CoA + NAD+  (cytoplasm)
   Genes: FC61_RS08845

5. acyl-CoA dehydrogenase (butanoyl-CoA), EC 1.3.3.6, 1.3.8.1, 1.3.8.7
   Butanoyl-CoA + FAD <=> crotonoyl-CoA(4-) + FADH2  (cytoplasm)
   Genes: FC61_RS05130

6. acetoacetyl-CoA reductase reversible
   Acetoacetyl-CoA + H+ + NADPH => (S)-3-hydroxybutanoyl-CoA(4-) + NADP+  (cytoplasm)
   Genes: FC61_RS10090

7. (S,S)-Butane-2,3-diol:NAD+ oxidoreductase, EC 1.1.1.76
   (S,S)-2,3-Butanediol + NAD+ <=> (S)-Acetoin + H+ + NADH  (cytoplasm)
   Genes: FC61_RS04630

8. succinate-semialdehyde dehydrogenase (NAD), reversible, EC 1.2.1.16, 1.2.1.24
   H2O + NAD+ + Succinic semialdehyde <=> 2 H+ + NADH + Succinate  (cytoplasm)
   Genes: FC61_RS09215 or FC61_RS08725

Subsystem: Butanoate metabolism